One subsystem of Path2Models BMID000000142325, a genome-scale metabolic model of Listeria monocytogenes serotype 4a (strain M7): 8 reactions and 8 genes.
The model assigns no subsystems; reactions are grouped by the KEGG pathway of their KEGG reaction, so a group may be only a fragment of its pathway. Arrows are two-way because the pipeline did not curate directions.

reaction | equation | compartment | EC | gene rule | PMID
L-Glutamate:ammonia ligase (ADP-forming) | H(+) + L-glutamine zwitterion + ADP + phosphate <-> NH4(+) + ATP + L-glutamate | intracellular | 6.3.1.2 | LMM7_1384 | -
L-Glutamate:NADP+ oxidoreductase (transaminating) | H(+) + 2-oxoglutarate + L-glutamine zwitterion + NADPH <-> NADP(+) + 2 L-glutamate | intracellular | 1.4.1.13 | LMM7_1820 or LMM7_1821 or LMM7_0590 or LMM7_1990 or LMM7_1753 | -
L-glutamate:NAD+ oxidoreductase (transaminating) | H(+) + NADH(2-) + 2-oxoglutarate + L-glutamine zwitterion <-> NAD(+) + 2 L-glutamate | intracellular | 1.4.1.14 | LMM7_1820 or LMM7_1821 or LMM7_0590 or LMM7_1990 or LMM7_1753 | -
L-Glutamate:NADP+ oxidoreductase (deaminating) | H2O + NADP(+) + L-glutamate <-> H(+) + NH4(+) + 2-oxoglutarate + NADPH | intracellular | 1.4.1.13, 1.4.1.2, 1.4.1.3, 1.4.1.4 | LMM7_0590 or LMM7_1820 or LMM7_1821 or LMM7_1990 | -
L-glutamate:NAD+ oxidoreductase (deaminating) | H2O + NAD(+) + L-glutamate <-> H(+) + NADH(2-) + NH4(+) + 2-oxoglutarate | intracellular | 1.4.1.2, 1.4.1.3, 1.4.1.4 | LMM7_0590 or LMM7_1820 or LMM7_1821 or LMM7_1990 | -
Reduced flavodoxin:dinitrogen oxidoreductase (ATP-hydrolysing) | H2O + ATP + 6 a reduced flavodoxin + dinitrogen <-> 2 NH4(+) + 6 an oxidized flavodoxin + ADP + phosphate | intracellular | 1.19.6.1 | LMM7_1800 | -
reduced ferredoxin:dinitrogen oxidoreductase (ATP-hydrolysing) | 8 H(+) + 8 reduced ferredoxin + 16 H2O + 16 ATP + dinitrogen <-> 2 NH4(+) + 8 oxidized ferredoxin + 16 ADP + 16 phosphate + H2 | intracellular | 1.18.6.1 | LMM7_1800 | -
carbonate hydro-lyase (carbon-dioxide-forming) | H(+) + bicarbonate <-> CO(2) + H2O | intracellular | 1.6.5.4, 4.2.1.1 | LMM7_0843 | -

Subsystem: Nitrogen metabolism